EMBL GEMs Barnesiella viscericola DSM 18177 C46 DSM 18177: genome-scale metabolic model of Barnesiella viscericola DSM 18177 C46 DSM 18177
Built automatically with CarveMe from the RefSeq genome (Machado et al. 2018, PMID 30192979).

The model has 1228 reactions, 935 metabolites and 450 genes. Metabolites by compartment: cytosol 667, periplasm 154, extracellular space 114.
The model file names no subsystems; reactions are grouped by the subsystem or pathway that their identifiers have in BiGG, VMH, KEGG or MetaCyc, so a group may be only a fragment of its pathway.

Subsystems (reactions, genes):
- Cell Envelope Biosynthesis: 115, 26
- Glycerophospholipid metabolism: 112, 9
- Exchange and demand reactions: 111, 0
- Transport, Inner Membrane: 94, 21
- Cofactor and Prosthetic Group Biosynthesis: 94, 74
- Nucleotide Salvage Pathway: 84, 35
- Alternate Carbon Metabolism: 56, 47
- Transport: 53, 31
- Transport, Outer Membrane Porin: 50, 2
- Transport, extracellular: 30, 15
- Murein Recycling: 25, 15
- Inorganic Ion Transport and Metabolism: 24, 16
- Purine and Pyrimidine Biosynthesis: 22, 23
- Arginine and proline metabolism: 20, 15
- Membrane Lipid Metabolism: 18, 5
- Glycolysis / Gluconeogenesis: 17, 19
- Valine, leucine, and isoleucine metabolism: 15, 10
- Tyrosine, Tryptophan, and Phenylalanine Metabolism: 15, 13
- Lipopolysaccharide Biosynthesis / Recycling: 15, 11
- Methionine Metabolism: 13, 7
- Murein Biosynthesis: 12, 4
- Oxidative Phosphorylation: 11, 9
- Transport, Outer Membrane: 11, 5
- Pentose phosphate pathway: 11, 8
- Histidine metabolism: 10, 7
- Threonine and Lysine Metabolism: 10, 9
- Cysteine Metabolism: 9, 8
- Folate Metabolism: 9, 7
- Reactions with no subsystem: 8, 5
- 4 hydroxyphenylacetate catabolism: 7, 1
- Amino Acid Metabolism: 7, 5
- Alanine and Aspartate Metabolism: 7, 9
- Glycine and Serine Metabolism: 7, 9
- Glutamate metabolism: 7, 7
- Pyruvate metabolism: 6, 6
- NAD Metabolism: 6, 4
- Nitrogen metabolism: 5, 3
- Vitamins and Cofactor Biosynthesis: 5, 2
- Lysine biosynthesis: 4, 2
- Nucleotide Metabolism: 4, 4
- Methylglyoxal Metabolism: 4, 6
- Galactose metabolism: 4, 2
- Xylan Metabolism: 4, 1
- Anaplerotic Reactions: 4, 4
- Pyrimidine metabolism: 3, 3
- Fatty Acid Metabolism: 3, 0
- Citric Acid Cycle: 3, 3
- Glycine, serine, alanine, and threonine metabolism: 3, 2
- Mannan Metabolism: 3, 1
- TCA cycle: 3, 2
- Lipids: 2, 1
- Fatty Acid Degradation: 2, 1
- Propanoate metabolism: 2, 2
- Starch and sucrose metabolism: 2, 3
- Riboflavin metabolism: 2, 2
- Central Metabolism: 2, 4
- Glucan Metabolism: 2, 2
- Laminarine Metabolism: 2, 2
- Biomass and maintenance functions: 2, 3
- Nitrate Reduction Pathway: 2, 0
- Gluconeogenesis: 2, 1
- Respiration: 2, 1
- Pentose and glucuronate interconversions: 2, 1
- Ubiquinone and other terpenoid-quinone biosynthesis: 1, 1
- Nucleotides: 1, 1
- Coenzymes and prosthetic groups: 1, 1
- IMP Biosynthesis: 1, 1
- Tryptophan metabolism: 1, 1
- Cellulose Metabolism: 1, 0
- Folate biosynthesis: 1, 2
- Fatty acid activation: 1, 1
- Phosphate and sulfur: 1, 0
- Membrane bioenergetics: 1, 1
- Respiratory chain: 1, 2
- Glycine, serine and threonine metabolism: 1, 0
- One carbon pool by folate: 1, 1
- Putative Transporters: 1, 1
- Glycerolipid metabolism: 1, 1
- Glyoxylate Metabolism: 1, 1
- Calvin cycle/Pentose phosphate pathway: 1, 1
- Nitrite metabolism: 1, 1
- Butanoate metabolism: 1, 0
- Tyrosine metabolism: 1, 1
- Amino acids and related molecules: 1, 1
- Terpenoid backbone biosynthesis: 1, 1
- Vitamin B6 metabolism: 1, 0
- Glyoxylate and dicarboxylate metabolism: 1, 0
- Oxidoreduction of electron transfer metabolites: 1, 0
- Lipopolysaccharide biosynthesis: 1, 1
- Cofactor and Prosthetic Group Metabolism: 1, 2
- Nucleotide interconversion: 1, 0
- Nucleotides and nucleic acids: 1, 1

Biomass reaction Biomass reaction: 0.000215957 10-Formyltetrahydrofolate + 0.497466 L-Alanine + 0.000215957 S-Adenosyl-L-methionine + 0.286451 L-Arginine + 0.233442 L-Asparagine + 0.233442 L-Aspartate + 52.4155 ATP + 0.00504062 Calcium + 0.00504062 Chloride + 0.000557809 Coenzyme A + 9.68419e-05 Co2+ + 0.129292 CTP + 0.000686609 Cu2+ + 0.0886878 L-Cysteine + 0.0253397 DATP + 0.0261638 DCTP + 0.0261638 DGTP + 0.0253397 DTTP + 0.000215957 Flavin adenine dinucleotide oxidized + 0.00650293 Fe2+ + 0.00756142 Fe3+ + 0.254849 L-Glutamine + 0.254849 L-Glutamate + 0.59329 Glycine + 0.208303 GTP + 47.0666 H2O + 0.0917461 L-Histidine + 0.281354 L-Isoleucine + 0.189029 Potassium + 0.436303 L-Leucine + 0.332324 L-Lysine + 0.148832 L-Methionine + 0.00840103 Magnesium + 0.000215957 5,10-Methylenetetrahydrofolate + 0.000669178 Mn2+ + 9.68419e-05 Menaquinol 8 + 0.00177318 Nicotinamide adenine dinucleotide + 0.000432883 Nicotinamide adenine dinucleotide phosphate + 0.179414 L-Phenylalanine + 0.214074 L-Proline + 0.000215957 Pyridoxal 5'-phosphate + 0.000215957 Riboflavin + 0.208977 L-Serine + 0.004201 Sulfate + 0.000215957 5,6,7,8-Tetrahydrofolate + 0.000215957 Thiamine diphosphate + 0.245675 L-Threonine + 0.0550478 L-Tryptophan + 0.133541 L-Tyrosine + 0.0968419 Undecaprenyl-diphospho-N-acetylmuramoyl-(N-acetylglucosamine)-L-ala-D-glu-meso-2,6-diaminopimeloyl-D-ala-D-ala + 0.139553 UTP + 0.409798 L-Valine + 0.000330231 Zinc => 52.2462 ADP + 52.2462 H+ + 52.242 Phosphate + 0.749462 Diphosphate